AGORA2 Enterococcus faecium 7330519 3: Glycolysis/gluconeogenesis
Organism: Enterococcus faecium 7330519 3
29 reactions and 36 genes.

reaction | equation | compartment | EC | gene rule | PMID
6PHBG: 6-phospho-beta-glucosidase | H2O + Salicin 6-phosphate -> 2-(Hydroxymethyl)phenol + D-Glucose 6-phosphate | cytosol | 3.2.1.86 | SE9_RS10195 or SE9_RS10190 or SE9_RS13040 | -
G6PI: alpha-D-Glucose 6-phosphate ketol-isomerase | D-Glucose 6-phosphate <-> beta-D-glucose 6-phosphate | cytosol | 5.3.1.9 | SE9_RS06540 | -
G6PI3: beta-D-Glucose 6-phosphate ketol-isomerase | beta-D-glucose 6-phosphate <-> D-Fructose 6-phosphate | cytosol | 5.3.1.9 | SE9_RS06540 | -
PFK: Phosphofructokinase | ATP + D-Fructose 6-phosphate -> ADP + D-Fructose 1,6-bisphosphate + H+ | cytosol | 2.7.1.11 | 1157421.3.2325_22.peg | -
FBA: Fructose-Bisphosphate Aldolase | D-Fructose 1,6-bisphosphate <-> Dihydroxyacetone phosphate + Glyceraldehyde 3-phosphate | cytosol | 4.1.2.13 | 1157421.3.2543_5.peg or 1157421.3.347_5.peg | -
TPI: Triose-Phosphate Isomerase | Dihydroxyacetone phosphate <-> Glyceraldehyde 3-phosphate | cytosol | 5.3.1.1 | 1157421.3.1528_45.peg | -
GAPD: Glyceraldehyde-3-Phosphate Dehydrogenase | Glyceraldehyde 3-phosphate + NAD+ + phosphate <-> 3-Phospho-D-glyceroyl phosphate + H+ + NADH | cytosol | 1.2.1.12, 1.2.1.59 | 1157421.3.1119_11.peg or 1157421.3.1530_11.peg | -
PGK: Phosphoglycerate Kinase | 3-Phospho-D-glycerate + ATP <-> 3-Phospho-D-glyceroyl phosphate + ADP | cytosol | 2.7.2.3 | 1157421.3.1529_30.peg | -
FBP: Fructose-Bisphosphatase | D-Fructose 1,6-bisphosphate + H2O -> D-Fructose 6-phosphate + phosphate | cytosol | 3.1.3.11 | 1157421.3.1559_9.peg | -
PGI: Glucose-6-Phosphate Isomerase | D-Glucose 6-phosphate <-> D-Fructose 6-phosphate | cytosol | 5.3.1.9 | 1157421.3.680_27.peg | -
PGMT2: phosphoglucomutase | beta D-Glucose 1-phosphate <-> beta-D-glucose 6-phosphate | cytosol | 5.4.2.2 | SE9_RS05055 or SE9_RS11175 or SE9_RS05525 or SE9_RS15240 | -
PGMT: Phosphoglucomutase | D-Glucose 1-phosphate <-> D-Glucose 6-phosphate | cytosol | 5.4.2.2, 5.4.2.5, 5.4.2.8 | SE9_RS10180 | -
6PHBG2: Salicin 6 phosphate glucohydrolase | H2O + Salicin 6-phosphate -> 2-(Hydroxymethyl)phenol + beta-D-glucose 6-phosphate | cytosol | 3.2.1.86 | SE9_RS10190 or SE9_RS13040 or SE9_RS10195 | -
AB6PGH: Arbutin 6-phosphate glucohydrolase | Arbutin 6-phosphate + H2O -> D-Glucose 6-phosphate + Hydroquinone | cytosol | 3.2.1.86 | SE9_RS10195 or SE9_RS10190 or SE9_RS13040 | -
AB6PGH2: Arbutin 6-phosphate glucohydrolase | Arbutin 6-phosphate + H2O -> beta-D-glucose 6-phosphate + Hydroquinone | cytosol | 3.2.1.86 | SE9_RS13040 or SE9_RS10190 or SE9_RS10195 | -
ACS: Acetyl Coenzyme A Synthetase | Acetate + ATP + CoA -> Acetyl-CoA + AMP + Diphosphate | cytosol | 6.2.1.1 | - | -
PDHbr: pyruvate dehydrogenase (dihydrolipoamide) reversible | S-Acetyldihydrolipoamide + CoA <-> Acetyl-CoA + dihydrolipoamide | cytosol | 2.3.1.12 | SE9_RS08915 | -
PDHc: pyruvate dehydrogenase (dihydrolipoamide dehydrogenase) | dihydrolipoamide + NAD+ -> H+ + lipoamide + NADH | cytosol | 1.8.1.4 | SE9_RS08910 or SE9_RS11665 | -
ALCD2x: alcohol dehydrogenase (ethanol) | Ethanol + NAD+ <-> Acetaldehyde + H+ + NADH | cytosol | 1.1.1.1, 1.1.1.71 | SE9_RS04215 | -
BGLA1: 6-phospho-beta-glucosidase | 6-Phospho-beta-D-glucosyl-(1,4)-D-glucose + H2O -> D-Glucose 6-phosphate + D-glucose | cytosol | 3.2.1.86 | SE9_RS13040 or SE9_RS10190 or SE9_RS10195 | -
GALM1r: aldose 1-epimerase (glucose), reversible | beta D-glucose <-> D-glucose | cytosol | 5.1.3.3 | SE9_RS11770 or SE9_RS05205 or SE9_RS05050 | -
HEX1: Hexokinase (D-Glucose:ATP) | ATP + D-glucose -> ADP + D-Glucose 6-phosphate + H+ | cytosol | 2.7.1.1, 2.7.1.2 | SE9_RS06655 | -
ENO: Enolase | D-Glycerate 2-phosphate <-> H2O + Phosphoenolpyruvate | cytosol | 4.2.1.11 | 1157421.3.1527_3.peg | -
PYK: Pyruvate Kinase | ADP + H+ + Phosphoenolpyruvate -> ATP + Pyruvate | cytosol | 2.7.1.40 | 1157421.3.2324_36.peg | -
LDH_L: L-Lactate Dehydrogenase | L-lactate + NAD+ <-> H+ + NADH + Pyruvate | cytosol | 1.1.1.27 | SE9_RS06005 or SE9_RS08190 | -
FRUK: fructose-1-phosphate kinase | ATP + D-Fructose 1-phosphate -> ADP + D-Fructose 1,6-bisphosphate + H+ | cytosol | 2.7.1.56 | SE9_RS10025 and (SE9_RS07085 or SE9_RS10025) | -
HEXb: ATPD-glucose 6-phosphotransferase | ATP + beta D-glucose -> ADP + beta-D-glucose 6-phosphate + H+ | cytosol | 2.7.1.1 | SE9_RS06655 | -
PFK_2: Phosphofructokinase | ATP + D-Tagatose 6-phosphate -> ADP + H+ + D-Tagatose 1,6-biphosphate | cytosol | 2.7.1.11 | (SE9_RS10025 and (SE9_RS10025 or SE9_RS07085)) or SE9_RS14075 | -
PGM: Phosphoglycerate Mutase | D-Glycerate 2-phosphate <-> 3-Phospho-D-glycerate | cytosol | 5.4.2.1, 5.4.2.11, 5.4.2.12 | 1157421.3.1649_33.peg or 1157421.3.58_33.peg or 1157421.3.833_33.peg | -